One subsystem of AGORA2 Yersinia enterocolitica subsp palearctica Y11, a genome-scale metabolic model of Yersinia enterocolitica subsp palearctica Y11, version 2.01: 3 reactions and 4 genes.

1. 3-Sulfoalanine Carboxy-Lyase, EC 4.1.1.15, 4.1.1.29
   L-cysteate(1-) + H+ -> CO2 + Taurine  (cytosol)
   Genes: speA [WP_005157082.1]

2. L-arginine:taurine amidinotransferase
   L-arginine + Taurine <-> Ornithine + Taurocyamine  (cytosol)
   Genes: fsa [Y11_RS04825] or tal [Y11_RS18245] or tal [WP_005157047.1]

3. Hypotaurine:NAD+ Oxidoreductase
   H2O + Hypotaurine + NAD+ <-> H+ + NADH + Taurine  (cytosol)
   Genes: gorA [WP_005157379.1]

Genes: speA, fsa, tal, gorA

Subsystem: Taurine and hypotaurine metabolism